1392476.3 (emmamglass/PATHGENN): Primary bile acid biosynthesis
Organism: Staphylococcus aureus subsp. aureus 6850
4 reactions and 1 gene.
The model file names no subsystems; reactions are grouped by the subsystem or pathway that their identifiers have in BiGG, VMH, KEGG or MetaCyc, so a group may be only a fragment of its pathway.
Identifiers like cbb:CLD_2374 are KEGG genes, often of other species, which seem to stand in for this genome's matching genes.

reaction | equation | compartment | EC | gene rule | PMID
rxn02795_c: Glycochenodeoxycholate amidohydrolase | Glycochenodeoxycholate + H2O <-> Chenodiol + Glycine | cytosol | 3.5.1.24 | cbb:CLD_2374 | -
rxn04068_c: Glycocholate amidohydrolase | Glycocholate + H2O <-> Cholate + Glycine | cytosol | 3.5.1.24 | cbb:CLD_2374 | -
rxn02015_c: Taurocholate amidohydrolase | Taurocholate + H2O <-> Taurine + Cholate | cytosol | 3.5.1.24 | cbb:CLD_2374 | -
rxn02796_c: chenodeoxycholoyltaurine amidohydrolase | Taurochenodeoxycholate + H2O <-> Taurine + Chenodiol | cytosol | 3.5.1.24, 3.5.1.74 | cbb:CLD_2374 | -